model_modified (SysBioChalmers/EnzymeConstrained_humanModels): Keratan sulfate degradation
Organism: Homo sapiens
75 reactions and 13 genes.

reaction | equation | compartment | EC | gene rule | PMID
HMR_7373 | H2O + keratan sulfate I => 6-deoxy-L-galactose + keratan sulfate I, degradation product 1 | extracellular | 3.2.1.51 | FUCA2 or FUCA1 | -
HMR_7375 | H2O + keratan sulfate I => 6-deoxy-L-galactose + keratan sulfate I, degradation product 1 | lysosome | 3.2.1.51 | FUCA2 or FUCA1 | -
HMR_7376 | H2O + keratan sulfate I, degradation product 1 => L-asparagine + keratan sulfate I, degradation product 2 | lysosome | 3.5.1.26 | AGA | -
HMR_7377 | H2O + keratan sulfate I, degradation product 2 => keratan sulfate I, degradation product 3 + N-acetylglucosamine | lysosome | 3.2.1.96 | ENGASE | -
HMR_7378 | H2O + keratan sulfate I, degradation product 3 => keratan sulfate I, degradation product 4 + N-acetylneuraminate | lysosome | 3.1.6.4, 3.2.1.18, 3.2.1.23, 3.4.16.5 | CTSA or GALNS or GLB1 or NEU1 | -
HMR_7379 | H2O + keratan sulfate I, degradation product 4 => keratan sulfate I, degradation product 5 + sulfate | lysosome | 3.1.6.4, 3.2.1.18, 3.2.1.23, 3.4.16.5 | CTSA or GALNS or GLB1 or NEU1 | -
HMR_7380 | 2 H2O + keratan sulfate I, degradation product 5 => 2 galactose + keratan sulfate I, degradation product 6 | lysosome | 3.1.6.4, 3.2.1.18, 3.2.1.23, 3.4.16.5 | CTSA or GALNS or GLB1 or NEU1 | -
HMR_7381 | H2O + keratan sulfate I, degradation product 6 => keratan sulfate I, degradation product 7 + sulfate | lysosome | 3.1.6.14 | GNS | -
HMR_7383 | 2 H2O + keratan sulfate I, degradation product 7 => keratan sulfate I, degradation product 8 + 2 N-acetylglucosamine | lysosome | 3.2.1.52 | HEXB or HEXD or HEXA | -
HMR_7384 | H2O + keratan sulfate I, degradation product 8 => galactose + keratan sulfate I, degradation product 9 | lysosome | 3.1.6.4, 3.2.1.18, 3.2.1.23, 3.4.16.5 | CTSA or GALNS or GLB1 or NEU1 | -
HMR_7385 | H2O + keratan sulfate I, degradation product 9 => keratan sulfate I, degradation product 10 + sulfate | lysosome | 3.1.6.14 | GNS | -
HMR_7386 | H2O + keratan sulfate I, degradation product 10 => keratan sulfate I, degradation product 11 + N-acetylglucosamine | lysosome | 3.2.1.52 | HEXB or HEXD or HEXA | -
HMR_7388 | H2O + keratan sulfate I, degradation product 11 => galactose + keratan sulfate I, degradation product 12 | lysosome | 3.1.6.4, 3.2.1.18, 3.2.1.23, 3.4.16.5 | CTSA or GALNS or GLB1 or NEU1 | -
HMR_7389 | H2O + keratan sulfate I, degradation product 12 => keratan sulfate I, degradation product 13 + sulfate | lysosome | 3.1.6.14 | GNS | -
HMR_7390 | H2O + keratan sulfate I, degradation product 13 => keratan sulfate I, degradation product 14 + N-acetylglucosamine | lysosome | 3.2.1.52 | HEXB or HEXD or HEXA | -
HMR_7392 | H2O + keratan sulfate I, degradation product 14 => galactose + keratan sulfate I, degradation product 15 | lysosome | 3.1.6.4, 3.2.1.18, 3.2.1.23, 3.4.16.5 | CTSA or GALNS or GLB1 or NEU1 | -
HMR_7393 | H2O + keratan sulfate I, degradation product 15 => keratan sulfate I, degradation product 16 + sulfate | lysosome | 3.1.6.14 | GNS | -
HMR_7394 | H2O + keratan sulfate I, degradation product 16 => keratan sulfate I, degradation product 17 + N-acetylglucosamine | lysosome | 3.2.1.52 | HEXB or HEXD or HEXA | -
HMR_7396 | H2O + keratan sulfate I, degradation product 17 => galactose + keratan sulfate I, degradation product 18 | lysosome | 3.1.6.4, 3.2.1.18, 3.2.1.23, 3.4.16.5 | CTSA or GALNS or GLB1 or NEU1 | -
HMR_7397 | H2O + keratan sulfate I, degradation product 18 => keratan sulfate I, degradation product 19 + sulfate | lysosome | 3.1.6.14 | GNS | -
HMR_7399 | H2O + keratan sulfate I, degradation product 19 => keratan sulfate I, degradation product 20 + N-acetylglucosamine | lysosome | 3.2.1.52 | HEXB or HEXD or HEXA | -
HMR_7400 | H2O + keratan sulfate I, degradation product 20 => galactose + keratan sulfate I, degradation product 21 | lysosome | 3.1.6.4, 3.2.1.18, 3.2.1.23, 3.4.16.5 | CTSA or GALNS or GLB1 or NEU1 | -
HMR_7401 | H2O + keratan sulfate I, degradation product 21 => keratan sulfate I, degradation product 22 + sulfate | lysosome | 3.1.6.14 | GNS | -
HMR_7402 | H2O + keratan sulfate I, degradation product 22 => keratan sulfate I, degradation product 23 + N-acetylglucosamine | lysosome | 3.2.1.52 | HEXB or HEXD or HEXA | -
HMR_7404 | H2O + keratan sulfate I, degradation product 23 => galactose + keratan sulfate I, degradation product 24 | lysosome | 3.1.6.4, 3.2.1.18, 3.2.1.23, 3.4.16.5 | CTSA or GALNS or GLB1 or NEU1 | -
HMR_7405 | H2O + keratan sulfate I, degradation product 24 => keratan sulfate I, degradation product 25 + sulfate | lysosome | 3.1.6.14 | GNS | -
HMR_7406 | H2O + keratan sulfate I, degradation product 25 => keratan sulfate I, degradation product 26 + N-acetylglucosamine | lysosome | 3.2.1.52 | HEXB or HEXD or HEXA | -
HMR_7408 | H2O + keratan sulfate I, degradation product 26 => galactose + keratan sulfate I, degradation product 27 | lysosome | 3.1.6.4, 3.2.1.18, 3.2.1.23, 3.4.16.5 | CTSA or GALNS or GLB1 or NEU1 | -
HMR_7409 | H2O + keratan sulfate I, degradation product 27 => keratan sulfate I, degradation product 28 + sulfate | lysosome | 3.1.6.14 | GNS | -
HMR_7410 | H2O + keratan sulfate I, degradation product 28 => keratan sulfate I, degradation product 29 + N-acetylglucosamine | lysosome | 3.2.1.52 | HEXB or HEXD or HEXA | -
HMR_7412 | H2O + keratan sulfate I, degradation product 29 => galactose + keratan sulfate I, degradation product 30 | lysosome | 3.1.6.4, 3.2.1.18, 3.2.1.23, 3.4.16.5 | CTSA or GALNS or GLB1 or NEU1 | -
HMR_7413 | H2O + keratan sulfate I, degradation product 30 => keratan sulfate I, degradation product 31 + sulfate | lysosome | 3.1.6.14 | GNS | -
HMR_7414 | H2O + keratan sulfate I, degradation product 31 => keratan sulfate I, degradation product 32 + N-acetylglucosamine | lysosome | 3.2.1.52 | HEXB or HEXD or HEXA | -
HMR_7416 | H2O + keratan sulfate I, degradation product 32 => galactose + keratan sulfate I, degradation product 33 | lysosome | 3.1.6.4, 3.2.1.18, 3.2.1.23, 3.4.16.5 | CTSA or GALNS or GLB1 or NEU1 | -
HMR_7417 | H2O + keratan sulfate I, degradation product 33 => keratan sulfate I, degradation product 34 + sulfate | lysosome | 3.1.6.14 | GNS | -
HMR_7419 | H2O + keratan sulfate I, degradation product 34 => keratan sulfate I, degradation product 35 + N-acetylglucosamine | lysosome | 3.2.1.52 | HEXB or HEXD or HEXA | -
HMR_7420 | H2O + keratan sulfate I, degradation product 35 => galactose + keratan sulfate I, degradation product 36 | lysosome | 3.1.6.4, 3.2.1.18, 3.2.1.23, 3.4.16.5 | CTSA or GALNS or GLB1 or NEU1 | -
HMR_7421 | H2O + keratan sulfate I, degradation product 36 => keratan sulfate I, degradation product 37 + sulfate | lysosome | 3.1.6.14 | GNS | -
HMR_7422 | H2O + keratan sulfate I, degradation product 37 => keratan sulfate I, degradation product 38 + N-acetylglucosamine | lysosome | 3.2.1.52 | HEXB or HEXD or HEXA | -
HMR_7424 | H2O + keratan sulfate I, degradation product 38 => galactose + keratan sulfate I, degradation product 39 | lysosome | 3.1.6.4, 3.2.1.18, 3.2.1.23, 3.4.16.5 | CTSA or GALNS or GLB1 or NEU1 | -
HMR_7425 | H2O + keratan sulfate I, degradation product 39 => keratan sulfate I, degradation product 40 + N-acetylglucosamine | lysosome | 3.2.1.52 | HEXB or HEXD or HEXA | -
HMR_7426 | H2O + keratan sulfate I, degradation product 40 => galactose + keratan sulfate I, degradation product 41 | lysosome | 3.1.6.4, 3.2.1.18, 3.2.1.23, 3.4.16.5 | CTSA or GALNS or GLB1 or NEU1 | -
HMR_7427 | H2O + keratan sulfate I, degradation product 41 => (alpha-D-mannosyl)2-beta-D-mannosyl-N-acetylglucosamine + N-acetylglucosamine | lysosome | 3.2.1.52 | HEXB or HEXD or HEXA | -
HMR_7423 | 2 H2O + keratan sulfate I, degradation product 36 => keratan sulfate I, degradation product 38 + N-acetylglucosamine + sulfate | lysosome | 3.2.1.52 | HEXB or HEXD or HEXA | -
HMR_7418 | 2 H2O + keratan sulfate I, degradation product 33 => keratan sulfate I, degradation product 35 + N-acetylglucosamine + sulfate | lysosome | 3.2.1.52 | HEXB or HEXD or HEXA | -
HMR_7415 | 2 H2O + keratan sulfate I, degradation product 30 => keratan sulfate I, degradation product 32 + N-acetylglucosamine + sulfate | lysosome | 3.2.1.52 | HEXB or HEXD or HEXA | -
HMR_7411 | 2 H2O + keratan sulfate I, degradation product 27 => keratan sulfate I, degradation product 29 + N-acetylglucosamine + sulfate | lysosome | 3.2.1.52 | HEXB or HEXD or HEXA | -
HMR_7407 | 2 H2O + keratan sulfate I, degradation product 24 => keratan sulfate I, degradation product 26 + N-acetylglucosamine + sulfate | lysosome | 3.2.1.52 | HEXB or HEXD or HEXA | -
HMR_7403 | 2 H2O + keratan sulfate I, degradation product 21 => keratan sulfate I, degradation product 23 + N-acetylglucosamine + sulfate | lysosome | 3.2.1.52 | HEXB or HEXD or HEXA | -
HMR_7398 | 2 H2O + keratan sulfate I, degradation product 18 => keratan sulfate I, degradation product 20 + N-acetylglucosamine + sulfate | lysosome | 3.2.1.52 | HEXB or HEXD or HEXA | -
HMR_7395 | 2 H2O + keratan sulfate I, degradation product 15 => keratan sulfate I, degradation product 17 + N-acetylglucosamine + sulfate | lysosome | 3.2.1.52 | HEXB or HEXD or HEXA | -
HMR_7391 | 2 H2O + keratan sulfate I, degradation product 12 => keratan sulfate I, degradation product 14 + N-acetylglucosamine + sulfate | lysosome | 3.2.1.52 | HEXB or HEXD or HEXA | -
HMR_7387 | 2 H2O + keratan sulfate I, degradation product 9 => keratan sulfate I, degradation product 11 + N-acetylglucosamine + sulfate | lysosome | 3.2.1.52 | HEXB or HEXD or HEXA | -
HMR_7382 | 3 H2O + keratan sulfate I, degradation product 6 => keratan sulfate I, degradation product 8 + 2 N-acetylglucosamine + sulfate | lysosome | 3.2.1.52 | HEXB or HEXD or HEXA | -
HMR_7455 | H2O + keratan sulfate II (core 2-linked) => keratan sulfate II (core 2-linked), degradation product 1 + N-acetylneuraminate | lysosome | 3.1.6.4, 3.2.1.18, 3.2.1.23, 3.4.16.5 | CTSA or GALNS or GLB1 or NEU1 | -
HMR_7456 | H2O + keratan sulfate II (core 2-linked), degradation product 1 => keratan sulfate II (core 2-linked), degradation product 2 + sulfate | lysosome | 3.1.6.4, 3.2.1.18, 3.2.1.23, 3.4.16.5 | CTSA or GALNS or GLB1 or NEU1 | -
HMR_7457 | 2 H2O + keratan sulfate II (core 2-linked), degradation product 2 => 2 galactose + keratan sulfate II (core 2-linked), degradation product 3 | lysosome | 3.1.6.4, 3.2.1.18, 3.2.1.23, 3.4.16.5 | CTSA or GALNS or GLB1 or NEU1 | -
HMR_7458 | H2O + keratan sulfate II (core 2-linked), degradation product 3 => keratan sulfate II (core 2-linked), degradation product 4 + sulfate | lysosome | 3.1.6.14 | GNS | -
HMR_7460 | H2O + keratan sulfate II (core 2-linked), degradation product 4 => keratan sulfate II (core 2-linked), degradation product 5 + N-acetylglucosamine | lysosome | 3.2.1.52 | HEXB or HEXD or HEXA | -
HMR_7461 | H2O + keratan sulfate II (core 2-linked), degradation product 5 => galactose + keratan sulfate II (core 2-linked), degradation product 6 | lysosome | 3.1.6.4, 3.2.1.18, 3.2.1.23, 3.4.16.5 | CTSA or GALNS or GLB1 or NEU1 | -
HMR_7462 | 2 H2O + keratan sulfate II (core 2-linked), degradation product 6 => keratan sulfate II (core 2-linked), degradation product 8 + N-acetylglucosamine + sulfate | lysosome | 3.2.1.52 | HEXB or HEXD or HEXA | -
HMR_7465 | H2O + keratan sulfate II (core 2-linked), degradation product 8 => galactose + keratan sulfate II (core 2-linked), degradation product 9 | lysosome | 3.1.6.4, 3.2.1.18, 3.2.1.23, 3.4.16.5 | CTSA or GALNS or GLB1 or NEU1 | -
HMR_7466 | H2O + keratan sulfate II (core 2-linked), degradation product 9 => F1alpha + N-acetylglucosamine | lysosome | 3.2.1.52 | HEXB or HEXD or HEXA | -
HMR_7467 | F1alpha + H2O => core 6 + galactose | lysosome | 3.1.6.4, 3.2.1.18, 3.2.1.23, 3.4.16.5 | CTSA or GALNS or GLB1 or NEU1 | -
HMR_7468 | core 6 + H2O => N-acetylglucosamine + Tn-antigen | lysosome | - | - | -
Alpha-N-Acetylgalactosaminidase | Tn-antigen + UDP => L-serine + UDP-N-acetyl-D-galactosamine | lysosome | 3.2.1.49 | NAGA | -
HMR_7463 | H2O + keratan sulfate II (core 2-linked), degradation product 6 => keratan sulfate II (core 2-linked), degradation product 7 + sulfate | lysosome | 3.1.6.14 | GNS | -
HMR_7464 | H2O + keratan sulfate II (core 2-linked), degradation product 7 => keratan sulfate II (core 2-linked), degradation product 8 + N-acetylglucosamine | lysosome | 3.2.1.52 | HEXB or HEXD or HEXA | -
HMR_7459 | 2 H2O + keratan sulfate II (core 2-linked), degradation product 3 => keratan sulfate II (core 2-linked), degradation product 5 + N-acetylglucosamine + sulfate | lysosome | 3.2.1.52 | HEXB or HEXD or HEXA | -
HMR_7484 | H2O + keratan sulfate II (core 4-linked) => keratan sulfate II (core 4-linked), degradation product 1 + N-acetylneuraminate | lysosome | 3.1.6.4, 3.2.1.18, 3.2.1.23, 3.4.16.5 | CTSA or GALNS or GLB1 or NEU1 | -
HMR_7485 | H2O + keratan sulfate II (core 4-linked), degradation product 1 => keratan sulfate II (core 4-linked), degradation product 2 + sulfate | lysosome | 3.1.6.4, 3.2.1.18, 3.2.1.23, 3.4.16.5 | CTSA or GALNS or GLB1 or NEU1 | -
HMR_7486 | 2 H2O + keratan sulfate II (core 4-linked), degradation product 2 => 2 galactose + keratan sulfate II (core 4-linked), degradation product 3 | lysosome | 3.1.6.4, 3.2.1.18, 3.2.1.23, 3.4.16.5 | CTSA or GALNS or GLB1 or NEU1 | -
HMR_7487 | H2O + keratan sulfate II (core 4-linked), degradation product 3 => keratan sulfate II (core 4-linked), degradation product 4 + sulfate | lysosome | 3.1.6.14 | GNS | -
HMR_7489 | 2 H2O + keratan sulfate II (core 4-linked), degradation product 4 => keratan sulfate II (core 2-linked), degradation product 5 + 2 N-acetylglucosamine | lysosome | 3.2.1.52 | HEXB or HEXD or HEXA | -
HMR_7488 | 3 H2O + keratan sulfate II (core 4-linked), degradation product 3 => keratan sulfate II (core 2-linked), degradation product 5 + 2 N-acetylglucosamine + sulfate | lysosome | 3.2.1.52 | HEXB or HEXD or HEXA | -

Genes: FUCA2, FUCA1, AGA, ENGASE, CTSA, GALNS, GLB1, NEU1, GNS, HEXB, HEXD, HEXA, NAGA